Pathway: Metabolic pathways - Rhizobium phaseoli (part 4 of 9)
KEGG pathway rpha01100
Organism: Rhizobium phaseoli (Prokaryotes > Bacteria > Alphaproteobacteria > Rhizobium)
The steps and any description are KEGG's general ones. This genome's genes are matched to them by orthology.

beta-Oxidation (module M00087, partly present)
(23) (S)-Hydroxyhexanoyl-CoA <=> 3-Oxohexanoyl-CoA. (S)-Hydroxyhexanoyl-CoA + NAD+ <=> 3-Oxohexanoyl-CoA + NADH + H+ (R04748, EC 1.1.1.35). Catalysed by 3-hydroxyacyl-CoA dehydrogenase / enoyl-CoA hydratase / 3-hydroxybutyryl-CoA epimerase: fadJ.
(24) 3-Oxohexanoyl-CoA <=> Butanoyl-CoA + Acetyl-CoA. Acetyl-CoA + Butanoyl-CoA <=> CoA + 3-Oxohexanoyl-CoA (R01177, EC 2.3.1.9). Catalysed by acetyl-CoA C-acetyltransferase: fadA (AMC79_CH00594), phbA (AMC79_CH04238), AMC79_PA00093, vraB (AMC79_PD00019).
(25) Butanoyl-CoA <=> Crotonoyl-CoA. Butanoyl-CoA + FAD <=> FADH2 + Crotonoyl-CoA (R01175, EC 1.3.8.1, 1.3.8.7). Catalysed by butyryl-CoA dehydrogenase: AMC79_PA00094; acyl-CoA dehydrogenase: AMC79_CH04264, AMC79_PA00226.
(26) Crotonoyl-CoA <=> (S)-3-Hydroxybutanoyl-CoA. (S)-3-Hydroxybutanoyl-CoA <=> Crotonoyl-CoA + H2O (R03026, EC 4.2.1.150, 4.2.1.17). Catalysed by enoyl-CoA hydratase: fadB; short-chain-enoyl-CoA hydratase: AMC79_CH01768; 3-hydroxyacyl-CoA dehydrogenase / enoyl-CoA hydratase / 3-hydroxybutyryl-CoA epimerase: fadJ.
(27) (S)-3-Hydroxybutanoyl-CoA <=> Acetoacetyl-CoA. (S)-3-Hydroxybutanoyl-CoA + NAD+ <=> Acetoacetyl-CoA + NADH + H+ (R01975, EC 1.1.1.35). Catalysed by 3-hydroxyacyl-CoA dehydrogenase / enoyl-CoA hydratase / 3-hydroxybutyryl-CoA epimerase: fadJ.
(28) Acetoacetyl-CoA <=> Acetyl-CoA. 2 Acetyl-CoA <=> CoA + Acetoacetyl-CoA (R00238, EC 2.3.1.9). Catalysed by acetyl-CoA C-acetyltransferase: fadA, phbA, AMC79_PA00093, vraB.

Cobalamin biosynthesis, anaerobic, uroporphyrinogen III => sirohydrochlorin => cobyrinate a,c-diamide (module M00924, partly present)
(1) Uroporphyrinogen III <=> Precorrin 2. Reaction R03194 (cysG, cobA), as in step 1 of module M00925.
(2) Precorrin 2 <=> Sirohydrochlorin. Precorrin 2 + NAD+ <=> Sirohydrochlorin + NADH + H+ (R03947, EC 1.3.1.76). Catalysed by uroporphyrin-III C-methyltransferase / precorrin-2 dehydrogenase / sirohydrochlorin ferrochelatase: cysG.
(3) Sirohydrochlorin <=> Cobalt-sirohydrochlorin. Reaction R05807. No gene is listed for this step.
(4) Cobalt-sirohydrochlorin <=> Cobalt-factor III. Cobalt-sirohydrochlorin + S-Adenosyl-L-methionine <=> Cobalt-factor III + S-Adenosyl-L-homocysteine (R05808, EC 2.1.1.151). Catalysed by precorrin-2/cobalt-factor-2 C20-methyltransferase: cobI.
(5) Cobalt-factor III <=> Cobalt-precorrin 4. S-Adenosyl-L-methionine + Cobalt-factor III + Reduced acceptor <=> S-Adenosyl-L-homocysteine + Cobalt-precorrin 4 + Acceptor (R11580, EC 2.1.1.272). Catalysed by precorrin-3B C17-methyltransferase / cobalt-factor III methyltransferase: cobJ.
(6) Cobalt-precorrin 4 <=> Cobalt-precorrin 5A. Cobalt-precorrin 4 + S-Adenosyl-L-methionine <=> Cobalt-precorrin 5A + S-Adenosyl-L-homocysteine (R05810, EC 2.1.1.271). Catalysed by precorrin-4/cobalt-precorrin-4 C11-methyltransferase: cobM.
(7) Cobalt-precorrin 5A <=> Cobalt-precorrin 5B. Cobalt-precorrin 5A + H2O <=> Cobalt-precorrin 5B + Acetaldehyde (R07772, EC 3.7.1.12). Catalysed by cobalt-precorrin 5A hydrolase: AMC79_CH02616.
(8) Cobalt-precorrin 5B <=> Cobalt-precorrin 6. Reaction R07773. No gene is listed for this step.
(9) Cobalt-precorrin 6 <=> Cobalt-dihydro-precorrin 6. Cobalt-precorrin 6 + NADH + H+ <=> Cobalt-dihydro-precorrin 6 + NAD+ (R05812, EC 1.3.1.106). Catalysed by precorrin-6A/cobalt-precorrin-6A reductase: cobK.
(10) Cobalt-dihydro-precorrin 6 <=> Cobalt-precorrin 7. Cobalt-dihydro-precorrin 6 + S-Adenosyl-L-methionine <=> Cobalt-precorrin 7 + S-Adenosyl-L-homocysteine + CO2 (R07774, EC 2.1.1.196). Catalysed by precorrin-6B C5,15-methyltransferase / cobalt-precorrin-6B C5,C15-methyltransferase: cobL.
(11) Cobalt-precorrin 7 <=> Cobalt-precorrin 8. Cobalt-precorrin 7 + S-Adenosyl-L-methionine <=> Cobalt-precorrin 8 + S-Adenosyl-L-homocysteine (R07775, EC 2.1.1.289). Catalysed by precorrin-6B C5,15-methyltransferase / cobalt-precorrin-6B C5,C15-methyltransferase: cobL.
(12) Cobalt-precorrin 8 <=> Cobyrinate (R05814, EC 5.4.99.60). Catalysed by precorrin-8X/cobalt-precorrin-8 methylmutase: cobH.
(13) Cobyrinate <=> Cob(II)yrinate a,c diamide. Cobyrinate + 2 L-Glutamine + 2 ATP + 2 H2O <=> Cob(II)yrinate a,c diamide + 2 L-Glutamate + 2 ADP + 2 Orthophosphate (R05815, EC 6.3.5.11). Catalysed by cobyrinic acid a,c-diamide synthase: cobB.

Reductive pentose phosphate cycle (Calvin cycle) (module M00165, partly present)
(1) CO2 + D-Ribulose 1,5-bisphosphate <=> 3-Phospho-D-glycerate. Reaction R00024. No gene is listed for this step.
(2) 3-Phospho-D-glycerate <=> 3-Phospho-D-glyceroyl phosphate. Reaction R01512 (pgk), as in step 3 of module M00002.
(3) 3-Phospho-D-glyceroyl phosphate <=> D-Glyceraldehyde 3-phosphate. Reaction R01061 (gap), as in step 2 of module M00002.
(4) D-Glyceraldehyde 3-phosphate <=> Glycerone phosphate. Reaction R01015 (tpiA-1), as in step 1 of module M00002.
(5) D-Glyceraldehyde 3-phosphate + Glycerone phosphate <=> D-Fructose 1,6-bisphosphate. D-Fructose 1,6-bisphosphate <=> Glycerone phosphate + D-Glyceraldehyde 3-phosphate (R01068, EC 4.1.2.13). Catalysed by fructose-bisphosphate aldolase, class I: AMC79_CH03668.
(6) D-Fructose 1,6-bisphosphate <=> D-Fructose 6-phosphate. Reaction R00762. No gene is listed for this step.
(7) D-Fructose 6-phosphate + D-Glyceraldehyde 3-phosphate <=> D-Erythrose 4-phosphate + D-Xylulose 5-phosphate. Reaction R01067 (AMC79_CH02524, AMC79_CH02525, cbbT, AMC79_PD00768, AMC79_PD00769), as in step 8 of module M00004.
(8) D-Erythrose 4-phosphate + Glycerone phosphate <=> Sedoheptulose 1,7-bisphosphate. Sedoheptulose 1,7-bisphosphate <=> Glycerone phosphate + D-Erythrose 4-phosphate (R01829, EC 4.1.2.13). Catalysed by fructose-bisphosphate aldolase, class I: AMC79_CH03668.
(9) From the product of step 7: D-Erythrose 4-phosphate + D-Fructose 6-phosphate <=> Sedoheptulose 7-phosphate + D-Glyceraldehyde 3-phosphate. Reaction R08575 (tal), as in step 7 of module M00004.
(10) From the product of step 8: Sedoheptulose 1,7-bisphosphate <=> Sedoheptulose 7-phosphate. Reaction R01845. No gene is listed for this step.
(11) Sedoheptulose 7-phosphate + D-Glyceraldehyde 3-phosphate <=> D-Ribose 5-phosphate + D-Xylulose 5-phosphate. Reaction R01641 (AMC79_CH02524, AMC79_CH02525, cbbT, AMC79_PD00768, AMC79_PD00769), as in step 6 of module M00004.
(12) D-Ribose 5-phosphate <=> D-Ribulose 5-phosphate. Reaction R01056 (rpiA), as in step 5 of module M00004.
(13) From the product of step 11: D-Xylulose 5-phosphate <=> D-Ribulose 5-phosphate. Reaction R01529 (rpe), as in step 4 of module M00004.
(14) D-Ribulose 5-phosphate <=> D-Ribulose 1,5-bisphosphate. Reaction R01523. No gene is listed for this step.

KDO2-lipid A biosynthesis, Raetz pathway, LpxL-LpxM type (module M00060, partly present)
(1) UDP-N-acetyl-alpha-D-glucosamine <=> UDP-3-O-(3-hydroxytetradecanoyl)-N-acetylglucosamine. (3R)-3-Hydroxytetradecanoyl-[acyl-carrier protein] + UDP-N-acetyl-alpha-D-glucosamine <=> Acyl-carrier protein + UDP-3-O-(3-hydroxytetradecanoyl)-N-acetylglucosamine (R04567, EC 2.3.1.129). Catalysed by UDP-N-acetylglucosamine acyltransferase: lpxA (AMC79_CH02103).
(2) UDP-3-O-(3-hydroxytetradecanoyl)-N-acetylglucosamine <=> UDP-3-O-(3-hydroxytetradecanoyl)-D-glucosamine. UDP-3-O-(3-hydroxytetradecanoyl)-N-acetylglucosamine + H2O <=> UDP-3-O-(3-hydroxytetradecanoyl)-D-glucosamine + Acetate (R04587, EC 3.5.1.108). Catalysed by UDP-3-O-[3-hydroxymyristoyl] N-acetylglucosamine deacetylase: lpxC (AMC79_CH03002).
(3) UDP-3-O-(3-hydroxytetradecanoyl)-D-glucosamine <=> UDP-2,3-bis(3-hydroxytetradecanoyl)glucosamine. UDP-3-O-(3-hydroxytetradecanoyl)-D-glucosamine + (3R)-3-Hydroxytetradecanoyl-[acyl-carrier protein] <=> UDP-2,3-bis(3-hydroxytetradecanoyl)glucosamine + Acyl-carrier protein (R04550, EC 2.3.1.191). Catalysed by UDP-3-O-[3-hydroxymyristoyl] glucosamine N-acyltransferase: lpxD (AMC79_CH02101).
(4) UDP-2,3-bis(3-hydroxytetradecanoyl)glucosamine <=> Lipid X. UDP-2,3-bis(3-hydroxytetradecanoyl)glucosamine + H2O <=> UMP + Lipid X (R04549, EC 3.6.1.54). Catalysed by UDP-2,3-diacylglucosamine hydrolase: AMC79_CH02104.
(5) UDP-2,3-bis(3-hydroxytetradecanoyl)glucosamine + Lipid X <=> Lipid A disaccharide. UDP-2,3-bis(3-hydroxytetradecanoyl)glucosamine + Lipid X <=> UDP + Lipid A disaccharide (R04606, EC 2.4.1.182). Catalysed by lipid-A-disaccharide synthase: lpxB (AMC79_CH02105).
(6) Lipid A disaccharide <=> 2,3,2'3'-Tetrakis(3-hydroxytetradecanoyl)-D-glucosaminyl-1,6-beta-D-glucosamine 1,4'-bisphosphate. ATP + Lipid A disaccharide <=> ADP + 2,3,2'3'-Tetrakis(3-hydroxytetradecanoyl)-D-glucosaminyl-1,6-beta-D-glucosamine 1,4'-bisphosphate (R04657, EC 2.7.1.130). Catalysed by tetraacyldisaccharide 4'-kinase: lpxK (AMC79_CH00871).
(7) 2,3,2'3'-Tetrakis(3-hydroxytetradecanoyl)-D-glucosaminyl-1,6-beta-D-glucosamine 1,4'-bisphosphate <=> 3-Deoxy-D-manno-octulosonyl-lipid IV(A). 2,3,2'3'-Tetrakis(3-hydroxytetradecanoyl)-D-glucosaminyl-1,6-beta-D-glucosamine 1,4'-bisphosphate + CMP-3-deoxy-D-manno-octulosonate <=> 3-Deoxy-D-manno-octulosonyl-lipid IV(A) + CMP (R04658, EC 2.4.99.12). Catalysed by 3-deoxy-D-manno-octulosonic-acid transferase: AMC79_CH00869.
(8) 3-Deoxy-D-manno-octulosonyl-lipid IV(A) <=> KDO2-lipid IVA. 3-Deoxy-D-manno-octulosonyl-lipid IV(A) + CMP-3-deoxy-D-manno-octulosonate <=> KDO2-lipid IVA + CMP (R05074, EC 2.4.99.13). Catalysed by 3-deoxy-D-manno-octulosonic-acid transferase: AMC79_CH00869.
(9) KDO2-lipid IVA <=> Lauroyl-KDO2-lipid IV(A). Dodecanoyl-[acyl-carrier protein] + KDO2-lipid IVA <=> Lauroyl-KDO2-lipid IV(A) + Acyl-carrier protein (R05146, EC 2.3.1.241). Catalysed by Kdo2-lipid IVA lauroyltransferase/acyltransferase: AMC79_CH02602.
(10) Lauroyl-KDO2-lipid IV(A) <=> KDO2-lipid A. Reaction R05075. No gene is listed for this step.

Heme biosynthesis, plants and bacteria, glutamate => heme (module M00121, partly present)
(1) L-Glutamate <=> L-Glutamyl-tRNA(Glu). tRNA(Glu) + L-Glutamate + ATP <=> L-Glutamyl-tRNA(Glu) + Diphosphate + AMP (R05578, EC 6.1.1.17). Catalysed by glutamyl-tRNA synthetase: gltX (AMC79_CH03845).
(2) L-Glutamyl-tRNA(Glu) <=> (S)-4-Amino-5-oxopentanoate. Reaction R04109. No gene is listed for this step.
(3) (S)-4-Amino-5-oxopentanoate <=> 5-Aminolevulinate. Reaction R02272. No gene is listed for this step.
(4) 5-Aminolevulinate <=> Porphobilinogen. 2 5-Aminolevulinate <=> Porphobilinogen + 2 H2O (R00036, EC 4.2.1.24). Catalysed by porphobilinogen synthase: hemB (AMC79_CH01528).
(5) Porphobilinogen <=> Hydroxymethylbilane. 4 Porphobilinogen + H2O <=> Hydroxymethylbilane + 4 Ammonia (R00084, EC 2.5.1.61). Catalysed by hydroxymethylbilane synthase: hemC (AMC79_CH04122).
(6) Hydroxymethylbilane <=> Uroporphyrinogen III. Hydroxymethylbilane <=> Uroporphyrinogen III + H2O (R03165, EC 4.2.1.75). Catalysed by uroporphyrinogen-III synthase: hemD (AMC79_CH04123).
(7) Uroporphyrinogen III <=> Coproporphyrinogen III. Uroporphyrinogen III <=> Coproporphyrinogen III + 4 CO2 (R03197, EC 4.1.1.37). Catalysed by uroporphyrinogen decarboxylase: hemE (AMC79_CH04350).
(8) Coproporphyrinogen III <=> Protoporphyrinogen IX. Coproporphyrinogen III + Oxygen <=> Protoporphyrinogen IX + 2 CO2 + 2 H2O (R03220, EC 1.3.3.3). Catalysed by coproporphyrinogen III oxidase: hemF (AMC79_CH03206). Alternatively: Coproporphyrinogen III + 2 S-Adenosyl-L-methionine <=> Protoporphyrinogen IX + 2 CO2 + 2 L-Methionine + 2 5'-Deoxyadenosine (R06895, EC 1.3.98.3). Catalysed by oxygen-independent coproporphyrinogen III oxidase: hemN-1 (AMC79_PA00185), hemN-2 (AMC79_PC00290), hemN-3 (AMC79_PC00320).
(9) Protoporphyrinogen IX <=> Protoporphyrin. Protoporphyrinogen IX + 3 Acceptor <=> Protoporphyrin + 3 Reduced acceptor (R12605, EC 1.3.99.-). Catalysed by protoporphyrinogen IX oxidase: AMC79_CH04349.
(10) Protoporphyrin <=> Heme. Protoporphyrin + Fe2+ <=> Heme + 2 H+ (R00310, EC 4.98.1.1). Catalysed by protoporphyrin/coproporphyrin ferrochelatase: hemH (AMC79_CH03733).

Cobalamin biosynthesis, cobyrinate a,c-diamide => cobalamin (module M00122, partly present)
(1) Cob(II)yrinate a,c diamide <=> Adenosyl cobyrinate a,c diamide. 2 ATP + 2 Cob(II)yrinate a,c diamide + [Reduced NADPH---hemoprotein reductase] <=> 2 Triphosphate + 2 Adenosyl cobyrinate a,c diamide + [Oxidized NADPH---hemoprotein reductase] (R12184, EC 2.5.1.17). Catalysed by cob(I)alamin adenosyltransferase: AMC79_CH03993; cob(I)alamin adenosyltransferase: cobO (AMC79_CH02618).
(2) Adenosyl cobyrinate a,c diamide <=> Adenosyl cobyrinate hexaamide. Adenosyl cobyrinate a,c diamide + 4 L-Glutamine + 4 ATP + 4 H2O <=> Adenosyl cobyrinate hexaamide + 4 L-Glutamate + 4 Orthophosphate + 4 ADP (R05225, EC 6.3.5.10). Catalysed by adenosylcobyric acid synthase: cobQ (AMC79_CH02625).
(3) Adenosyl cobyrinate hexaamide <=> Adenosyl cobinamide. ATP + Adenosyl cobyrinate hexaamide + (R)-1-Aminopropan-2-ol <=> ADP + Orthophosphate + Adenosyl cobinamide (R07302, EC 6.3.1.10). Catalysed by cobalamin biosynthesis protein CobC: cobC (AMC79_CH02612); adenosylcobinamide-phosphate synthase: cobD (AMC79_CH02611).
(4) Adenosyl cobinamide <=> Adenosyl cobinamide phosphate. Adenosyl cobinamide + ATP <=> Adenosyl cobinamide phosphate + ADP (R05221, EC 2.7.1.156). Catalysed by adenosylcobinamide kinase / adenosylcobinamide-phosphate guanylyltransferase: cobP (AMC79_CH02621). Alternatively: Adenosyl cobinamide + GTP <=> Adenosyl cobinamide phosphate + GDP (R06558, EC 2.7.1.156). Catalysed by adenosylcobinamide kinase / adenosylcobinamide-phosphate guanylyltransferase: cobP.
* Alternative to steps 3-4: Adenosyl cobyrinate hexaamide <=> Adenosyl cobinamide phosphate. Adenosyl cobyrinate hexaamide + D-1-Aminopropan-2-ol O-phosphate + ATP <=> Adenosyl cobinamide phosphate + ADP + Orthophosphate (R06529, EC 6.3.1.10). Catalysed by cobalamin biosynthesis protein CobC: cobC; adenosylcobinamide-phosphate synthase: cobD.
(5) Adenosyl cobinamide phosphate <=> Adenosine-GDP-cobinamide. Adenosyl cobinamide phosphate + GTP <=> Adenosine-GDP-cobinamide + Diphosphate (R05222, EC 2.7.7.62). Catalysed by adenosylcobinamide kinase / adenosylcobinamide-phosphate guanylyltransferase: cobP.
(6) New starting compound: Dimethylbenzimidazole <=> N1-(5-Phospho-alpha-D-ribosyl)-5,6-dimethylbenzimidazole. Nicotinate D-ribonucleotide + Dimethylbenzimidazole <=> Nicotinate + N1-(5-Phospho-alpha-D-ribosyl)-5,6-dimethylbenzimidazole + H+ (R04148, EC 2.4.2.21). Catalysed by nicotinate-nucleotide--dimethylbenzimidazole phosphoribosyltransferase: cobT (AMC79_CH02572).
(7) N1-(5-Phospho-alpha-D-ribosyl)-5,6-dimethylbenzimidazole <=> alpha-Ribazole. Reaction R04594. No gene is listed for this step.
(8) Adenosine-GDP-cobinamide + alpha-Ribazole <=> Cobamide coenzyme. Cobamide coenzyme + GMP <=> Adenosine-GDP-cobinamide + alpha-Ribazole (R05223, EC 2.7.8.26). Catalysed by adenosylcobinamide-GDP ribazoletransferase: cobS (AMC79_CH02573).

Riboflavin biosynthesis, plants and bacteria, GTP => riboflavin/FMN/FAD (module M00125, partly present)
(1) GTP <=> 2,5-Diamino-6-(5-phospho-D-ribosylamino)pyrimidin-4(3H)-one. GTP + 4 H2O <=> Formate + 2,5-Diamino-6-(5-phospho-D-ribosylamino)pyrimidin-4(3H)-one + 2 Orthophosphate (R00425, EC 3.5.4.25). Catalysed by 3,4-dihydroxy 2-butanone 4-phosphate synthase / GTP cyclohydrolase II: ribBA-1 (AMC79_CH00964), ribBA-2 (AMC79_PC00132).
(2) 2,5-Diamino-6-(5-phospho-D-ribosylamino)pyrimidin-4(3H)-one <=> 5-Amino-6-(5'-phosphoribosylamino)uracil. 2,5-Diamino-6-(5-phospho-D-ribosylamino)pyrimidin-4(3H)-one + H2O <=> 5-Amino-6-(5'-phosphoribosylamino)uracil + Ammonia (R03459, EC 3.5.4.26). Catalysed by diaminohydroxyphosphoribosylaminopyrimidine deaminase / 5-amino-6-(5-phosphoribosylamino)uracil reductase: AMC79_CH01534.
(3) 5-Amino-6-(5'-phosphoribosylamino)uracil <=> 5-Amino-6-(5'-phospho-D-ribitylamino)uracil. 5-Amino-6-(5'-phospho-D-ribitylamino)uracil + NADP+ <=> 5-Amino-6-(5'-phosphoribosylamino)uracil + NADPH + H+ (R03458, EC 1.1.1.193). Catalysed by diaminohydroxyphosphoribosylaminopyrimidine deaminase / 5-amino-6-(5-phosphoribosylamino)uracil reductase: AMC79_CH01534.
(4) 5-Amino-6-(5'-phospho-D-ribitylamino)uracil <=> 5-Amino-6-(1-D-ribitylamino)uracil. Reaction R07280. No gene is listed for this step.
(5) New starting compound: D-Ribulose 5-phosphate <=> L-3,4-Dihydroxybutan-2-one 4-phosphate. D-Ribulose 5-phosphate <=> L-3,4-Dihydroxybutan-2-one 4-phosphate + Formate (R07281, EC 4.1.99.12). Catalysed by 3,4-dihydroxy 2-butanone 4-phosphate synthase / GTP cyclohydrolase II: ribBA-1, ribBA-2.
(6) 5-Amino-6-(1-D-ribitylamino)uracil + L-3,4-Dihydroxybutan-2-one 4-phosphate <=> 6,7-Dimethyl-8-(D-ribityl)lumazine. 5-Amino-6-(1-D-ribitylamino)uracil + L-3,4-Dihydroxybutan-2-one 4-phosphate <=> 6,7-Dimethyl-8-(D-ribityl)lumazine + 2 H2O + Orthophosphate (R04457, EC 2.5.1.78). Catalysed by 6,7-dimethyl-8-ribityllumazine synthase: ribH-1 (AMC79_CH01552), ribH-2 (AMC79_CH02835).
(7) 6,7-Dimethyl-8-(D-ribityl)lumazine <=> Riboflavin. 2 6,7-Dimethyl-8-(D-ribityl)lumazine <=> Riboflavin + 5-Amino-6-(1-D-ribitylamino)uracil (R00066, EC 2.5.1.9). Catalysed by riboflavin synthase: ribE (AMC79_CH01535).
(8) Riboflavin <=> FMN. ATP + Riboflavin <=> ADP + FMN (R00549, EC 2.7.1.26). Catalysed by riboflavin kinase / FMN adenylyltransferase: ribF (AMC79_CH00856).
(9) FMN <=> FAD. ATP + FMN <=> Diphosphate + FAD (R00161, EC 2.7.7.2). Catalysed by riboflavin kinase / FMN adenylyltransferase: ribF.

Methionine biosynthesis, aspartate => homoserine => methionine (module M00017, partly present)
(1) L-Aspartate <=> 4-Phospho-L-aspartate. Reaction R00480 (lysC), as in step 1 of module M00016.
(2) 4-Phospho-L-aspartate <=> L-Aspartate 4-semialdehyde. Reaction R02291 (asd), as in step 2 of module M00016.
(3) L-Aspartate 4-semialdehyde <=> L-Homoserine. Reaction R01773 (hom-1, hom-2), as in step 3 of module M00018. Alternatively: Reaction R01775 (hom-1, hom-2), as in step 3 of module M00018.
(4) L-Homoserine <=> O-Succinyl-L-homoserine. Succinyl-CoA + L-Homoserine <=> CoA + O-Succinyl-L-homoserine (R01777, EC 2.3.1.46). Catalysed by homoserine O-succinyltransferase/O-acetyltransferase: metA (AMC79_CH04254).
(5) O-Succinyl-L-homoserine <=> L-Cystathionine. Reaction R03260. No gene is listed for this step.
(6) From the product of step 3: L-Homoserine <=> O-Phospho-L-homoserine. Reaction R01771 (thrB, AMC79_PD00747), as in step 4 of module M00018.
(7) O-Phospho-L-homoserine <=> L-Cystathionine. Reaction R13363. No gene is listed for this step.
(8) L-Cystathionine <=> L-Homocysteine. L-Cystathionine + H2O <=> L-Homocysteine + Ammonia + Pyruvate (R01286, EC 4.4.1.13). Catalysed by cysteine-S-conjugate beta-lyase: metC (AMC79_CH02072).
(9) L-Homocysteine <=> L-Methionine. 5-Methyltetrahydrofolate + L-Homocysteine <=> Tetrahydrofolate + L-Methionine (R00946, EC 2.1.1.13). Catalysed by 5-methyltetrahydrofolate--homocysteine methyltransferase: metH (AMC79_CH03070).

Pimeloyl-ACP biosynthesis, BioC-BioH pathway, malonyl-ACP => pimeloyl-ACP (module M00572, partly present)
(1) Malonyl-[acyl-carrier protein] <=> Malonyl-[acp] methyl ester. Reaction R09543. No gene is listed for this step.
(2) Malonyl-[acp] methyl ester <=> 3-Ketoglutaryl-[acp] methyl ester. Malonyl-[acp] methyl ester + Malonyl-[acyl-carrier protein] <=> 3-Ketoglutaryl-[acp] methyl ester + CO2 + Acyl-carrier protein (R10115, EC 2.3.1.179, 2.3.1.41). Catalysed by 3-oxoacyl-[acyl-carrier-protein] synthase I: fabB, AMC79_PD00960; 3-oxoacyl-[acyl-carrier-protein] synthase II: fabF-1, fabF-2, fabF-3, AMC79_CH02605.
(3) 3-Ketoglutaryl-[acp] methyl ester <=> 3-Hydroxyglutaryl-[acp] methyl ester. 3-Ketoglutaryl-[acp] methyl ester + NADPH + H+ <=> 3-Hydroxyglutaryl-[acp] methyl ester + NADP+ (R10116, EC 1.1.1.100). Catalysed by 3-oxoacyl-[acyl-carrier protein] reductase: AMC79_CH01115, AMC79_CH01358, nodG, AMC79_CH01806, AMC79_CH03515, AMC79_CH04074, AMC79_PB00163.
(4) 3-Hydroxyglutaryl-[acp] methyl ester <=> Enoylglutaryl-[acp] methyl ester. 3-Hydroxyglutaryl-[acp] methyl ester <=> Enoylglutaryl-[acp] methyl ester + H2O (R10117, EC 4.2.1.59). Catalysed by 3-hydroxyacyl-[acyl-carrier-protein] dehydratase: fabZ, AMC79_CH02606.
(5) Enoylglutaryl-[acp] methyl ester <=> Glutaryl-[acp] methyl ester. Enoylglutaryl-[acp] methyl ester + NADPH + H+ <=> Glutaryl-[acp] methyl ester + NADP+ (R10118, EC 1.3.1.10). Catalysed by enoyl-[acyl-carrier protein] reductase I: fabI-1, fabI-2.
(6) Glutaryl-[acp] methyl ester <=> 3-Ketopimeloyl-[acp] methyl ester. Glutaryl-[acp] methyl ester + Malonyl-[acyl-carrier protein] <=> 3-Ketopimeloyl-[acp] methyl ester + CO2 + Acyl-carrier protein (R10119, EC 2.3.1.179, 2.3.1.41). Catalysed by 3-oxoacyl-[acyl-carrier-protein] synthase I: fabB, AMC79_PD00960; 3-oxoacyl-[acyl-carrier-protein] synthase II: fabF-1, fabF-2, fabF-3, AMC79_CH02605.
(7) 3-Ketopimeloyl-[acp] methyl ester <=> 3-Hydroxypimeloyl-[acp] methyl ester. 3-Ketopimeloyl-[acp] methyl ester + NADPH + H+ <=> 3-Hydroxypimeloyl-[acp] methyl ester + NADP+ (R10120, EC 1.1.1.100). Catalysed by 3-oxoacyl-[acyl-carrier protein] reductase: AMC79_CH01115, AMC79_CH01358, nodG, AMC79_CH01806, AMC79_CH03515, AMC79_CH04074, AMC79_PB00163.
(8) 3-Hydroxypimeloyl-[acp] methyl ester <=> Enoylpimeloyl-[acp] methyl ester. 3-Hydroxypimeloyl-[acp] methyl ester <=> Enoylpimeloyl-[acp] methyl ester + H2O (R10121, EC 4.2.1.59). Catalysed by 3-hydroxyacyl-[acyl-carrier-protein] dehydratase: fabZ, AMC79_CH02606.
(9) Enoylpimeloyl-[acp] methyl ester <=> Pimeloyl-[acyl-carrier protein] methyl ester. Enoylpimeloyl-[acp] methyl ester + NADPH + H+ <=> Pimeloyl-[acyl-carrier protein] methyl ester + NADP+ (R10122, EC 1.3.1.10). Catalysed by enoyl-[acyl-carrier protein] reductase I: fabI-1, fabI-2.
(10) Pimeloyl-[acyl-carrier protein] methyl ester <=> Pimeloyl-[acyl-carrier protein]. Reaction R09725. No gene is listed for this step.

Leucine degradation, leucine => acetoacetate + acetyl-CoA (module M00036, partly present)
(1) L-Leucine <=> 4-Methyl-2-oxopentanoate. L-Leucine + 2-Oxoglutarate <=> 4-Methyl-2-oxopentanoate + L-Glutamate (R01090, EC 2.6.1.42). Catalysed by branched-chain amino acid aminotransferase: AMC79_CH01238, ilvE.
(2) 4-Methyl-2-oxopentanoate + Enzyme N6-(lipoyl)lysine => [Dihydrolipoyllysine-residue (2-methylpropanoyl)transferase] S-(3-methylbutanoyl)dihydrolipoyllysine. 4-Methyl-2-oxopentanoate + Thiamin diphosphate <=> 3-Methyl-1-hydroxybutyl-ThPP + CO2 (R07601, EC 1.2.4.4). Catalysed by 2-oxoisovalerate dehydrogenase E1 component subunit alpha: bkdA1 (AMC79_PA00095); 2-oxoisovalerate dehydrogenase E1 component subunit beta: bkdA2 (AMC79_PA00096). Then: 3-Methyl-1-hydroxybutyl-ThPP + Enzyme N6-(lipoyl)lysine <=> [Dihydrolipoyllysine-residue (2-methylpropanoyl)transferase] S-(3-methylbutanoyl)dihydrolipoyllysine + Thiamin diphosphate (R07602, EC 1.2.4.4). Catalysed by 2-oxoisovalerate dehydrogenase E1 component subunit alpha: bkdA1; 2-oxoisovalerate dehydrogenase E1 component subunit beta: bkdA2.
(3) [Dihydrolipoyllysine-residue (2-methylpropanoyl)transferase] S-(3-methylbutanoyl)dihydrolipoyllysine <=> 3-Methylbutanoyl-CoA + Enzyme N6-(dihydrolipoyl)lysine. 3-Methylbutanoyl-CoA + Enzyme N6-(dihydrolipoyl)lysine <=> CoA + [Dihydrolipoyllysine-residue (2-methylpropanoyl)transferase] S-(3-methylbutanoyl)dihydrolipoyllysine (R04097, EC 2.3.1.168). Catalysed by 2-oxoisovalerate dehydrogenase E2 component (dihydrolipoyl transacylase): bkdB (AMC79_PA00097).
(4) Enzyme N6-(dihydrolipoyl)lysine <=> Enzyme N6-(lipoyl)lysine. Reaction R07618 (lpdA, AMC79_CH04097, lpdV), as in step 6 of module M00009.
(5) From the product of step 3: 3-Methylbutanoyl-CoA <=> 3-Methylcrotonyl-CoA. 3-Methylbutanoyl-CoA + FAD <=> 3-Methylcrotonyl-CoA + FADH2 (R04095, EC 1.3.8.4, 1.3.8.7). Catalysed by acyl-CoA dehydrogenase: AMC79_CH04264, AMC79_PA00226; isovaleryl-CoA dehydrogenase: ivd (AMC79_PA00085).
(6) 3-Methylcrotonyl-CoA <=> 3-Methylglutaconyl-CoA. ATP + 3-Methylcrotonyl-CoA + HCO3- <=> ADP + Orthophosphate + 3-Methylglutaconyl-CoA (R04138, EC 6.4.1.4). Catalysed by 3-methylcrotonyl-CoA carboxylase alpha subunit: mccA (AMC79_PA00083); 3-methylcrotonyl-CoA carboxylase beta subunit: mccB (AMC79_PA00084).
(7) 3-Methylglutaconyl-CoA <=> (S)-3-Hydroxy-3-methylglutaryl-CoA. Reaction R02085. No gene is listed for this step.
(8) (S)-3-Hydroxy-3-methylglutaryl-CoA <=> Acetoacetate. Reaction R01360. No gene is listed for this step.

De novo pyrimidine biosynthesis, glutamine (+ PRPP) => UMP (module M00051, partly present)
(1) L-Glutamine <=> Carbamoyl phosphate. 2 ATP + L-Glutamine + HCO3- + H2O <=> 2 ADP + Orthophosphate + L-Glutamate + Carbamoyl phosphate (R00575, EC 6.3.5.5). Catalysed by carbamoyl-phosphate synthase large subunit: carB (AMC79_CH03133); carbamoyl-phosphate synthase small subunit: carA (AMC79_CH03122).
(2) Carbamoyl phosphate <=> N-Carbamoyl-L-aspartate. Carbamoyl phosphate + L-Aspartate <=> Orthophosphate + N-Carbamoyl-L-aspartate (R01397, EC 2.1.3.2). Catalysed by aspartate carbamoyltransferase catalytic subunit: pyrB (AMC79_CH01678).
(3) N-Carbamoyl-L-aspartate <=> (S)-Dihydroorotate. (S)-Dihydroorotate + H2O <=> N-Carbamoyl-L-aspartate (R01993, EC 3.5.2.3). Catalysed by dihydroorotase: pyrC-1 (AMC79_CH00508), pyrC-2 (AMC79_CH01677), AMC79_PB00246.
(4) (S)-Dihydroorotate <=> Orotate. (S)-Dihydroorotate + Quinone <=> Orotate + Hydroquinone (R01868, EC 1.3.5.2). Catalysed by dihydroorotate dehydrogenase: pyrD (AMC79_CH00574).
(5) Orotate + 5-Phospho-alpha-D-ribose 1-diphosphate <=> Orotidine 5'-phosphate. Orotidine 5'-phosphate + Diphosphate <=> Orotate + 5-Phospho-alpha-D-ribose 1-diphosphate (R01870, EC 2.4.2.10). Catalysed by orotate phosphoribosyltransferase: pyrE (AMC79_CH00513).
(6) Orotidine 5'-phosphate <=> UMP. Orotidine 5'-phosphate <=> UMP + CO2 (R00965, EC 4.1.1.23). Catalysed by orotidine-5'-phosphate decarboxylase: pyrF (AMC79_CH00355).

Ubiquinone biosynthesis, prokaryotes, chorismate (+ polyprenyl-PP) => ubiquinol (module M00117, partly present)
(1) Chorismate <=> 4-Hydroxybenzoate. Reaction R01302. No gene is listed for this step.
(2) 4-Hydroxybenzoate + all-trans-Polyprenyl diphosphate <=> 4-Hydroxy-3-polyprenylbenzoate. all-trans-Polyprenyl diphosphate + 4-Hydroxybenzoate <=> 4-Hydroxy-3-polyprenylbenzoate + Diphosphate (R05000, EC 2.5.1.39). Catalysed by 4-hydroxybenzoate polyprenyltransferase: AMC79_CH00923.
(3) 4-Hydroxy-3-polyprenylbenzoate <=> 2-Polyprenylphenol. Reaction R04985. No gene is listed for this step.
(4) 2-Polyprenylphenol <=> 2-Polyprenyl-6-hydroxyphenol. Reaction R08768. No gene is listed for this step.
(5) 2-Polyprenyl-6-hydroxyphenol <=> 2-Polyprenyl-6-methoxyphenol. 2-Polyprenyl-6-hydroxyphenol + S-Adenosyl-L-methionine <=> 2-Polyprenyl-6-methoxyphenol + S-Adenosyl-L-homocysteine (R08769, EC 2.1.1.222). Catalysed by 2-polyprenyl-6-hydroxyphenyl methylase / 3-demethylubiquinone-9 3-methyltransferase: ubiG (AMC79_CH03960).
(6) 2-Polyprenyl-6-methoxyphenol <=> 2-Methoxy-6-all-trans-polyprenyl-1,4-benzoquinol. 2-Polyprenyl-6-methoxyphenol + Oxygen <=> 2-Methoxy-6-all-trans-polyprenyl-1,4-benzoquinol + H2O (R12658, EC 1.14.13.-). Catalysed by 2-octaprenyl-6-methoxyphenol hydroxylase: AMC79_CH02153, AMC79_CH04193.
(7) 2-Methoxy-6-all-trans-polyprenyl-1,4-benzoquinol <=> 5-Methoxy-2-methyl-3-(all-trans-polyprenyl)benzene-1,4-diol. S-Adenosyl-L-methionine + 2-Methoxy-6-all-trans-polyprenyl-1,4-benzoquinol <=> S-Adenosyl-L-homocysteine + 5-Methoxy-2-methyl-3-(all-trans-polyprenyl)benzene-1,4-diol (R09737, EC 2.1.1.201). Catalysed by demethylmenaquinone methyltransferase / 2-methoxy-6-polyprenyl-1,4-benzoquinol methylase: ubiE (AMC79_CH00395).
(8) 5-Methoxy-2-methyl-3-(all-trans-polyprenyl)benzene-1,4-diol <=> 3-Demethylubiquinol. 5-Methoxy-2-methyl-3-(all-trans-polyprenyl)benzene-1,4-diol + Reduced acceptor + Oxygen <=> 3-Demethylubiquinol + Acceptor + H2O (R12067, EC 1.14.99.60). Catalysed by 3-demethoxyubiquinol 3-hydroxylase: AMC79_CH02728.
(9) 3-Demethylubiquinol <=> Ubiquinol. S-Adenosyl-L-methionine + 3-Demethylubiquinol <=> S-Adenosyl-L-homocysteine + Ubiquinol (R12657, EC 2.1.1.64). Catalysed by 2-polyprenyl-6-hydroxyphenyl methylase / 3-demethylubiquinone-9 3-methyltransferase: ubiG.

Pyridoxal phosphate biosynthesis, erythrose-4P => pyridoxal-P (module M00124, partly present)
(1) D-Erythrose 4-phosphate <=> 4-Phospho-D-erythronate. Reaction R01825. No gene is listed for this step.
(2) 4-Phospho-D-erythronate <=> 2-Oxo-3-hydroxy-4-phosphobutanoate. Reaction R04210. No gene is listed for this step.
(3) 2-Oxo-3-hydroxy-4-phosphobutanoate <=> O-Phospho-4-hydroxy-L-threonine. O-Phospho-4-hydroxy-L-threonine + 2-Oxoglutarate <=> 2-Oxo-3-hydroxy-4-phosphobutanoate + L-Glutamate (R05085, EC 2.6.1.52). Catalysed by phosphoserine aminotransferase: serC.
(4) O-Phospho-4-hydroxy-L-threonine <=> 2-Amino-3-oxo-4-phosphonooxybutyrate. O-Phospho-4-hydroxy-L-threonine + NAD+ <=> 2-Amino-3-oxo-4-phosphonooxybutyrate + NADH + H+ (R05681, EC 1.1.1.262). Catalysed by 4-hydroxythreonine-4-phosphate dehydrogenase: pdxA-1 (AMC79_CH01477).
(5) 2-Amino-3-oxo-4-phosphonooxybutyrate <=> 3-Amino-2-oxopropyl phosphate. 2-Amino-3-oxo-4-phosphonooxybutyrate <=> 3-Amino-2-oxopropyl phosphate + CO2 (R07406, EC 1.1.1.262). Catalysed by 4-hydroxythreonine-4-phosphate dehydrogenase: pdxA-1.
(6) 3-Amino-2-oxopropyl phosphate <=> Pyridoxine phosphate. 3-Amino-2-oxopropyl phosphate + 1-Deoxy-D-xylulose 5-phosphate <=> Pyridoxine phosphate + Orthophosphate + 2 H2O (R05838, EC 2.6.99.2). Catalysed by pyridoxine 5-phosphate synthase: pdxJ (AMC79_CH02924).
(7) Pyridoxine phosphate <=> Pyridoxal phosphate. Pyridoxine phosphate + Oxygen <=> Hydrogen peroxide + Pyridoxal phosphate (R00278, EC 1.4.3.5). Catalysed by pyridoxamine 5'-phosphate oxidase: pdxH (AMC79_CH00971), AMC79_PD00011.

Betaine degradation, bacteria, betaine => pyruvate (module M00975, partly present)
(1) Betaine <=> N,N-Dimethylglycine. Betaine + NADH + H+ + Oxygen <=> N,N-Dimethylglycine + NAD+ + Formaldehyde + H2O (R13016, EC 1.14.13.251). Catalysed by glycine betaine monooxygenase A: AMC79_CH00929, AMC79_PD00600; glycine betaine monooxygenase B: AMC79_PD00601.
(2) N,N-Dimethylglycine <=> Sarcosine. Reaction R01564 or R01565 or R13028. No gene is listed for this step.
(3) Sarcosine <=> Glycine. Sarcosine + H2O + Oxygen <=> Glycine + Formaldehyde + Hydrogen peroxide (R00610, EC 1.5.3.1). Catalysed by sarcosine oxidase, subunit alpha: soxA-1 (AMC79_CH03783); sarcosine oxidase, subunit beta: soxB-1 (AMC79_CH03785); sarcosine oxidase, subunit delta: soxD-1 (AMC79_CH03784); sarcosine oxidase, subunit gamma: soxG-1 (AMC79_CH03782). Alternatively: Sarcosine + Tetrahydrofolate + Oxygen <=> Glycine + 5,10-Methylenetetrahydrofolate + Hydrogen peroxide (R12967, EC 1.5.3.24). Catalysed by sarcosine oxidase, subunit alpha: soxA-1; sarcosine oxidase, subunit beta: soxB-1; sarcosine oxidase, subunit delta: soxD-1; sarcosine oxidase, subunit gamma: soxG-1.
(4) Glycine <=> L-Serine. Reaction R00945 (glyA-1, glyA-2), as in step 1 of module M00140.
(5) L-Serine <=> Pyruvate. L-Serine <=> Pyruvate + Ammonia (R00220, EC 4.3.1.17, 4.3.1.19). Catalysed by L-serine dehydratase: sdaA (AMC79_CH02352); threonine dehydratase: ilvA (AMC79_CH01886), AMC79_CH03711, eutB (AMC79_PD00409); L-serine/L-threonine ammonia-lyase: AMC79_CH04314.

Thiamine biosynthesis, prokaryotes, AIR (+ DXP/glycine) => TMP/TPP (module M00895, partly present)
(1) Sulfur-carrier protein <=> Adenylyl-[sulfur-carrier protein]. Reaction R07459. No gene is listed for this step.
(2) Adenylyl-[sulfur-carrier protein] <=> Thiocarboxy-[sulfur-carrier protein]. Reaction R07461. No gene is listed for this step.
(3) New starting compound: Glycine <=> Iminoglycine. Glycine + Oxygen <=> Iminoglycine + Hydrogen peroxide (R07463, EC 1.4.3.19). Catalysed by glycine oxidase: AMC79_CH01148, AMC79_CH03313, thiO (AMC79_PD00258).
